(+DemandPHBrxns)_Model (EnuhBlaise/Halomonas-elongata-Genome-Scale-Model): Aromatic Acid Breakdown
Organism: an organism or community that the file does not name
3 reactions and 5 genes.
The model file names no subsystems; reactions are grouped by the subsystem or pathway that their identifiers have in BiGG, VMH, KEGG or MetaCyc, so a group may be only a fragment of its pathway.

- H+ [periplasm] + 3 Hydroxyphenylacetic acid [periplasm] => H+ [cytosol] + 3 Hydroxyphenylacetic acid [cytosol]. HPA permease, encoded by fig_6666666_879901_peg_3533.
- H+ + NADH + O2 + 3 Hydroxyphenylacetic acid => H2O + NAD+ + 3-4-Dihydroxyphenylacetate in the cytosol. HPA monooxygenase (EC 1.14.14.9), encoded by fig_6666666_879901_peg_3047 and fig_6666666_879901_peg_3191.
- Phenylacetic acid [extracellular space] <=> Phenylacetic acid [periplasm]. Phenylacetic acid transport via outer membrane porin, encoded by fig_6666666_879901_peg_1602 or fig_6666666_879901_peg_2962.